Path2Models BMID000000142626: Primary bile acid biosynthesis
Organism: Yersinia enterocolitica subsp. palearctica serotype O:3 (strain DSM 13030 / CIP 106945 / Y11)
2 reactions and 1 gene.
The model assigns no subsystems; reactions are grouped by the KEGG pathway of their KEGG reaction, so a group may be only a fragment of its pathway. Arrows are two-way because the pipeline did not curate directions.

reaction | equation | compartment | EC | gene rule | PMID
Glycocholate amidohydrolase | glycocholate + H2O <=> glycine + cholate | intracellular | 3.5.1.24 | Y11_RS11120 | -
Taurocholate amidohydrolase | H2O + Taurocholate <=> taurine + cholate | intracellular | 3.5.1.24 | Y11_RS11120 | -